One subsystem of Pseudomonas_syringae_pv__tomato_DC3000_SEED_model (roschlec/phdproject), a genome-scale metabolic model of Pseudomonas syringae: 12 reactions and 13 genes.
The model file names no subsystems; reactions are grouped by the subsystem or pathway that their identifiers have in BiGG, VMH, KEGG or MetaCyc, so a group may be only a fragment of its pathway.

1. 2 amino 4 hydroxy 6 D erythro 1 2 3 trihydroxypropyl 7 8 dihydropteridine glycolaldehyde lyase, EC 4.1.2.25
   Dihydroneopterin <-> Glycolaldehyde + 6-hydroxymethyl dihydropterin  (cytosol_0)
   Genes: fig|6666666.380013.peg.584

2. ATP 2 amino 4 hydroxy 6 hydroxymethyl 7 8 dihydropteridine 6 pyrophosphotransferase, EC 2.7.6.3
   ATP + 6-hydroxymethyl dihydropterin <-> AMP + H+ + 2-Amino-4-hydroxy-6-hydroxymethyl-7-8-dihydropteridinediphosphate  (cytosol_0)
   Genes: fig|6666666.380013.peg.1021 or fig|6666666.380013.peg.585

3. 2 amino 4 hydroxy 6 hydroxymethyl 7 8 dihydropteridine diphosphate 4 aminobenzoate 2 amino 4 hydroxydihydropteridine 6 methenyltransferase, EC 2.5.1.15
   ABEE + 2-Amino-4-hydroxy-6-hydroxymethyl-7-8-dihydropteridinediphosphate -> PPi + H+ + Dihydropteroate  (cytosol_0)
   Genes: fig|6666666.380013.peg.4767 or (fig|6666666.380013.peg.1103 or fig|6666666.380013.peg.1841)

4. 2 amino 4 hydroxy 6 hydroxymethyl 7 8 dihydropteridine 4 aminobenzoate 2 amino 4 hydroxydihydropteridine 6 methenyltransferase, EC 2.5.1.15
   ABEE + 6-hydroxymethyl dihydropterin <-> H2O + Dihydropteroate  (cytosol_0)
   Genes: fig|6666666.380013.peg.4767 or (fig|6666666.380013.peg.1103 or fig|6666666.380013.peg.1841)

5. 7,8-dihydropteroate:L-glutamate ligase (ADP-forming), EC 6.3.2.12, 6.3.2.17
   ATP + L-Glutamate + Dihydropteroate -> ADP + Phosphate + H+ + Dihydrofolate  (cytosol_0)
   Genes: fig|6666666.380013.peg.4048 and fig|6666666.380013.peg.4048

6. chorismate:L-glutamine aminotransferase, EC 2.6.1.85
   L-Glutamine + Chorismate <-> L-Glutamate + ADC  (cytosol_0)
   Genes: fig|6666666.380013.peg.637 or fig|6666666.380013.peg.637 or fig|6666666.380013.peg.2396

7. Tetrahydrofolate:L-glutamate gamma-ligase (ADP-forming), EC 6.3.2.17
   ATP + L-Glutamate + Tetrahydrofolate -> ADP + Phosphate + H+ + THF-L-glutamate  (cytosol_0)
   Genes: fig|6666666.380013.peg.4048 and fig|6666666.380013.peg.4048

8. 4-amino-4-deoxychorismate pyruvate-lyase, EC 4.1.3.38
   ADC -> Pyruvate + H+ + ABEE  (cytosol_0)
   Genes: fig|6666666.380013.peg.4063

9. GTP 8 9 hydrolase, EC 3.5.4.16
   H2O + GTP -> Formamidopyrimidine nucleoside triphosphate  (cytosol_0)
   Genes: (fig|6666666.380013.peg.2137 or fig|6666666.380013.peg.1260) or fig|6666666.380013.peg.2713

10. formamidopyrimidine nucleoside triphosphate amidohydrolase, EC 3.5.4.16
   H2O + Formamidopyrimidine nucleoside triphosphate <-> Formate + H+ + 2,5-Diaminopyrimidine nucleoside triphosphate  (cytosol_0)
   Genes: (fig|6666666.380013.peg.1260 or fig|6666666.380013.peg.2137) or fig|6666666.380013.peg.2713

11. 2 5 Diaminopyrimidine nucleoside triphosphate mutase, EC 3.5.4.16
   2,5-Diaminopyrimidine nucleoside triphosphate <-> 2,5-Diamino-6-(5'-triphosphoryl-3',4'-trihydroxy-2'-oxopentyl)- amino-4-oxopyrimidine  (cytosol_0)
   Genes: (fig|6666666.380013.peg.1260 or fig|6666666.380013.peg.2137) or fig|6666666.380013.peg.2713

12. 2 Amino 4 hydroxy 6 erythro 1 2 3 trihydroxypropyl dihydropteridine triphosphate hydrolase, EC 3.5.4.16
   2,5-Diamino-6-(5'-triphosphoryl-3',4'-trihydroxy-2'-oxopentyl)- amino-4-oxopyrimidine -> H2O + 7,8-Dihydroneopterin 3'-triphosphate  (cytosol_0)
   Genes: (fig|6666666.380013.peg.1260 or fig|6666666.380013.peg.2137) or fig|6666666.380013.peg.2713

Genes: fig|6666666.380013.peg.4767, fig|6666666.380013.peg.1103, fig|6666666.380013.peg.1841, fig|6666666.380013.peg.584, fig|6666666.380013.peg.1260, fig|6666666.380013.peg.2137, fig|6666666.380013.peg.2713, fig|6666666.380013.peg.1021, fig|6666666.380013.peg.585, fig|6666666.380013.peg.4063, fig|6666666.380013.peg.637, fig|6666666.380013.peg.2396, fig|6666666.380013.peg.4048

Subsystem: Folate biosynthesis